One subsystem of 176279.9 (emmamglass/Bacterial_Pathogens_GENRE_Database), a genome-scale metabolic model of Staphylococcus epidermidis RP62A: 90 reactions and 113 genes.
The model file names no subsystems; reactions are grouped by the subsystem or pathway that their identifiers have in BiGG, VMH, KEGG or MetaCyc, so a group may be only a fragment of its pathway.
The model names genes by KEGG entries, such as ttk:TST_0380. These are probably homologs, not this organism's own genes.

reaction | equation | compartment | EC | gene rule | PMID
Deoxyadenosine 5'-Triphosphate:Dna Deoxynucleotidyltransferase (Dna-Directed) | PPi => dATP | cytosol | 2.7.7.7 | ttk:TST_0380 or eao:BD94_2020 or rbar:AWN76_001780 or nwa:Nwat_0525 or ser:SERP1538 or ser:SERP1154 or sepp:SEB_00920 or ser:SERP0114 or ser:SERP1537 or tab:CIG75_04465 or sma:SAVERM_2004 or mesp:C1M53_11155 or ser:SERP2552 or ser:SERP1266 or ser:SERP1432 or ser:SERP1254 or ser:SERP0122 or rca:Rcas_1545 | -
Dadp Phosphotransferase | ATP + dADP <=> ADP + dATP | cytosol | 2.7.4.6 | ser:SERP1037 | -
dATP:pyruvate 2-O-phosphotransferase | Phosphoenolpyruvate + H+ + dADP <=> Pyruvate + dATP | cytosol | 2.7.1.40 | ser:SERP1261 | -
GTP:pyruvate 2-O-phosphotransferase | GDP + Phosphoenolpyruvate + H+ <=> Pyruvate + GTP | cytosol | 2.7.1.40 | ser:SERP1261 | -
dATP:pyruvate O2-phosphotransferase | Phosphoenolpyruvate + H+ + dGDP <=> Pyruvate + dGTP | cytosol | 2.7.1.40 | ser:SERP1261 | -
2'-Deoxyguanosine 5'-triphosphate diphosphohydrolase | H2O + dGTP => PPi + 2 H+ + dGMP | cytosol | 3.6.1.-, 3.6.1.19 | ser:SERP0734 | -
2'-Deoxyguanosine 5'-monophosphate phosphohydrolase | dGMP + H2O => Deoxyguanosine + Phosphate | cytosol | 3.1.3.5 | cpip:CJF12_05395 or nmk:CHR53_23625 or pgz:C2E15_14480 or vim:GWK91_15975 or sff:FOB90_10370 | -
dGTP triphosphohydrolase | H2O + dGTP <=> Triphosphate + Deoxyguanosine + H+ | cytosol | 3.1.5.1 | crs:FQB35_08135 | -
ATP:deoxyguanosine 5'-phosphotransferase | ATP + Deoxyguanosine <=> ADP + H+ + dGMP | cytosol | 2.7.1.113 | ser:SERP0203 | -
Dgmp Phosphotransferase | ATP + H+ + dGMP <=> ADP + dGDP | cytosol | 2.7.4.12, 2.7.4.8 | ser:SERP0776 | -
2'-Deoxyguanosine 5'-diphosphate:oxidized-thioredoxin | GDP + trdrd <=> dGDP + H2O + trdox | cytosol | 1.17.4.1 | suw:SATW20_20390 or baz:BAMTA208_06190 or ser:SERP1513 or ser:SERP0398 or ser:SERP1510 or ser:SERP0397 or pzi:CWO85_01355 | -
Dgdp Phosphotransferase | ATP + dGDP <=> ADP + dGTP | cytosol | 2.7.4.6 | ser:SERP1037 | -
2'-Deoxyadenosine 5'-diphosphate:oxidized-thioredoxin | ADP + trdrd <=> dADP + H2O + trdox | cytosol | 1.17.4.1 | suw:SATW20_20390 or baz:BAMTA208_06190 or ser:SERP1513 or ser:SERP0398 or ser:SERP1510 or ser:SERP0397 or pzi:CWO85_01355 | -
Atp:Damp Phosphotransferase | ATP + H+ + dAMP <=> ADP + dADP | cytosol | 2.7.4.11, 2.7.4.3 | ser:SERP1810 | -
Deoxyguanosine 5'-Triphosphate:Dna Deoxynucleotidyltransferase (Dna-Directed) | PPi => dGTP | cytosol | 2.7.7.7 | ttk:TST_0380 or eao:BD94_2020 or rbar:AWN76_001780 or nwa:Nwat_0525 or ser:SERP1538 or ser:SERP1154 or sepp:SEB_00920 or ser:SERP0114 or ser:SERP1537 or tab:CIG75_04465 or sma:SAVERM_2004 or mesp:C1M53_11155 or ser:SERP2552 or ser:SERP1266 or ser:SERP1432 or ser:SERP1254 or ser:SERP0122 or rca:Rcas_1545 | -
Gtp Diphosphokinase | GTP + ATP <=> AMP + Guanosine 5'-triphosphate,3'-diphosphate + 2 H+ | cytosol | 2.7.6.5 | ser:SERP2065 or ser:SERP0586 or ser:SERP1196 | -
Guanosine-5'-Triphosphate,3'-Diphosphate Pyrophosphatase | H2O + Guanosine 5'-triphosphate,3'-diphosphate => Guanosine 3',5'-bis(diphosphate) + Phosphate + H+ | cytosol | 3.6.1.11, 3.6.1.40 | ser:SERP2046 or tav:G4V39_10830 | -
Guanosine-3',5'-bis(diphosphate) 3'-pyrophosphohydrolase | H2O + Guanosine 3',5'-bis(diphosphate) => PPi + GDP | cytosol | 3.1.7.2 | ser:SERP1196 | -
2',3'-Cyclic GMP 3'-nucleotidohydrolase | 2',3'-Cyclic GMP + H2O <=> Gp + H+ | cytosol | 3.1.4.16 | seps:DP17_1188 or nmk:CHR53_23625 or vim:GWK91_15975 or skl:C7J89_10895 | -
3'-nucleotidase (GMP) | H2O + Gp => Guanosine + Phosphate | cytosol | 3.1.3.6 | seps:DP17_1188 or nmk:CHR53_23625 or vim:GWK91_15975 or skl:C7J89_10895 | -
5'-AMP nucleotidase | GMP + H2O <=> Phosphate + Guanosine | cytosol | 3.1.3.5 | cpip:CJF12_05395 or nmk:CHR53_23625 or vim:GWK91_15975 or sff:FOB90_10370 | -
Guanosine ribohydrolase | H2O + Guanosine <=> Guanine + beta-D-Ribofuranose | cytosol | 3.2.2.1 | ser:SERP1865 or ppe:PEPE_0161 | -
Diphosphate 5-Phospho-Alpha-D-Ribosyltransferase | PRPP + Guanine => PPi + H+ + GMP | cytosol | 2.4.2.22, 2.4.2.7, 2.4.2.8 | ser:SERP0067 or thl:TEH_15350 or syf:Synpcc7942_2454 or ser:SERP1198 or ser:SERP0149 | -
Guanylate Kinase | ATP + H+ + GMP <=> ADP + GDP | cytosol | 2.7.4.8 | ser:SERP0776 | -
Inosine-5'-Phosphate:Nadp+ Oxidoreductase (Aminating) | NADPH + 2 H+ + GMP => NADP + NH3 + IMP | cytosol | 1.6.6.8, 1.7.1.7 | ser:SERP0906 | -
5'-AMP nucleotidase | H2O + IMP <=> Inosine + Phosphate | cytosol | 3.1.3.5, 3.1.3.99 | cpip:CJF12_05395 or nmk:CHR53_23625 or vim:GWK91_15975 or sff:FOB90_10370 | -
Inosinase | H2O + Inosine <=> HYXN + beta-D-Ribofuranose | cytosol | 3.2.2.1, 3.2.2.2 | ser:SERP1865 or ppe:PEPE_0161 | -
Inosine:Phosphate Alpha-D-Ribosyltransferase | HYXN + Ribose 1-phosphate => Phosphate + Inosine | cytosol | 2.4.2.1, 2.4.2.15 | ser:SERP1747 | -
Deoxyinosine:orthophosphate ribosyltransferase | HYXN + deoxyribose-1-phosphate => Deoxyinosine + Phosphate | cytosol | 2.4.2.1, 2.4.2.4 | ser:SERP1747 | -
Hypoxanthine Phosphoribosyltransferase | PRPP + HYXN => PPi + H+ + IMP | cytosol | 2.4.2.8 | ser:SERP0149 | -
IMP dehydrogenase | H2O + NAD + IMP <=> NADH + H+ + XMP | cytosol | 1.1.1.205 | pdg:BCM40_00055 or mig:Metig_1011 or ser:SERP0069 | -
Xanthosine 5'-Phosphate Phosphohydrolase | XMP + H2O => Xanthosine + Phosphate | cytosol | 3.1.3.5 | cpip:CJF12_05395 or nmk:CHR53_23625 or vim:GWK91_15975 or sff:FOB90_10370 | -
RXN0-363 | H2O + Xanthosine <=> D-Ribose + XAN | cytosol | 3.2.2.1, 3.2.2.8 | ser:SERP1865 or ppe:PEPE_0161 | -
Xmp:Pyrophosphate Phosphoribosyltransferase | PRPP + XAN => PPi + H+ + XMP | cytosol | 2.4.2.22, 2.4.2.8 | ser:SERP0067 or thl:TEH_15350 or ser:SERP0149 | -
Gmp Synthetase | ATP + NH3 + XMP => PPi + AMP + 3 H+ + GMP | cytosol | 6.3.4.1, 6.3.5.2 | ser:SERP0070 or lsz:JCM16776_0247 | -
GMP synthase | H2O + ATP + L-Glutamine + XMP => PPi + AMP + L-Glutamate + 3 H+ + GMP | cytosol | 6.3.5.2 | ser:SERP0070 or lsz:JCM16776_0247 | -
Xanthosine:Orthophosphate Ribosyltransferase | XAN + Ribose 1-phosphate => Phosphate + Xanthosine | cytosol | 2.4.2.-, 2.4.2.1 | ser:SERP1747 | -
ADENYLOSUCCINATE-SYNTHASE-RXN | GTP + L-Aspartate + IMP => Adenylosuccinate + Phosphate + GDP + 2 H+ | cytosol | 6.3.4.4 | ser:SERP2536 | -
6-N-(1,2-dicarboxyethyl)AMP AMP-lyase | Adenylosuccinate <=> AMP + Fumarate | cytosol | 4.3.2.2 | ser:SERP1446 | -
6-N-(1,2-Dicarboxyethyl)Amp Amp-Lyase | SAICAR <=> Fumarate + AICAR | cytosol | 4.3.2.2 | ser:SERP1446 | -
10-Formyltetrahydrofolate:5'-phosphoribosyl-5-amino-4- | 10-Formyltetrahydrofolate + AICAR <=> Tetrahydrofolate + FAICAR | cytosol | 2.1.2.3 | ser:SERP0658 | -
Phosphoribosylglycinamide Formyltransferase | 10-Formyltetrahydrofolate + GAR <=> H+ + Tetrahydrofolate + N-Formyl-GAR | cytosol | 2.1.2.2 | ser:SERP0657 | -
Phosphoribosylformylglycinamidine Synthase | N-Formyl-GAR + H2O + ATP + L-Glutamine => 5'-Phosphoribosylformylglycinamidine + ADP + Phosphate + L-Glutamate + H+ | cytosol | 6.3.5.3 | tnr:Thena_1233 or taci:TDSAC_1210 | -
Phosphoribosylformylglycinamidine Cyclo-Ligase | ATP + 5'-Phosphoribosylformylglycinamidine <=> ADP + Phosphate + H+ + AIR | cytosol | 6.3.3.1 | ser:SERP0656 | -
5-Amino-1-(5-Phospho-D-Ribosyl)Imidazole:Carbon-Dioxide Ligase (Adp-Forming) | AIR + ATP + H2CO3 => 5-phosphoribosyl-5-carboxyaminoimidazole + ADP + Phosphate + 2 H+ | cytosol | 6.3.4.18 | ser:SERP0650 | -
IMP 1,2-hydrolase (decyclizing) | FAICAR => H2O + IMP | cytosol | 2.1.2.3, 3.5.4.10 | ser:SERP0658 | -
N-Ribosyladenine Ribohydrolase | H2O + Adenosine <=> Adenine + beta-D-Ribofuranose | cytosol | 3.2.2.1, 3.2.2.7 | ser:SERP1865 or ppe:PEPE_0161 | -
Amp Phosphoribohydrolase | H2O + AMP <=> alpha-D-Ribose 5-phosphate + Adenine | cytosol | 3.2.2.4 | hmar:HVMH_2005 | -
ADENPRIBOSYLTRAN-RXN | PRPP + Adenine => PPi + AMP + H+ | cytosol | 2.4.2.7, 2.4.2.8 | syf:Synpcc7942_2454 or ser:SERP1198 or ser:SERP0149 | -
Purine Nucleoside Phosphorylase | Phosphate + Adenosine <=> Adenine + Ribose 1-phosphate | cytosol | 2.4.2.1 | ser:SERP1747 | -
Deoxyadenosine:orthophosphate ribosyltransferase | Adenine + deoxyribose-1-phosphate => Phosphate + Deoxyadenosine | cytosol | 2.4.2.1 | ser:SERP1747 | -
ATP:deoxyadenosine 5'-phosphotransferase | ATP + Deoxyadenosine <=> ADP + H+ + dAMP | cytosol | 2.7.1.76 | ser:SERP0202 | -
2'-Deoxyadenosine 5'-monophosphate phosphohydrolase | dAMP + H2O => Deoxyadenosine + Phosphate | cytosol | 3.1.3.5 | cpip:CJF12_05395 or nmk:CHR53_23625 or pgz:C2E15_14480 or vim:GWK91_15975 or sff:FOB90_10370 | -
Purine Nucleoside Phosphorylase | Guanine + Ribose 1-phosphate => Phosphate + Guanosine | cytosol | 2.4.2.1, 2.4.2.15 | ser:SERP1747 | -
Deoxyguanosine:orthophosphate ribosyltransferase | Guanine + deoxyribose-1-phosphate => Phosphate + Deoxyguanosine | cytosol | 2.4.2.1, 2.4.2.4 | ser:SERP1747 | -
2',3'-Cyclic AMP 3'-nucleotidohydrolase | 2',3'-Cyclic AMP + H2O <=> 3'-AMP + H+ | cytosol | 3.1.4.16 | seps:DP17_1188 or nmk:CHR53_23625 or vim:GWK91_15975 or skl:C7J89_10895 | -
3'-Adenosine monophosphate phosphohydrolase | H2O + 3'-AMP => Adenosine + Phosphate | cytosol | 3.1.3.6 | seps:DP17_1188 or nmk:CHR53_23625 or vim:GWK91_15975 or skl:C7J89_10895 | -
ADENOSINE-KINASE-RXN | ATP + Adenosine => ADP + AMP + H+ | cytosol | 2.7.1.20, 2.7.1.74 | ser:SERP0202 | -
5'-Nucleotidase | H2O + AMP => Phosphate + Adenosine | cytosol | 3.1.3.5 | cpip:CJF12_05395 or nmk:CHR53_23625 or vim:GWK91_15975 or sff:FOB90_10370 | -
Urate,Nadh:Oxygen Oxidoreductase (5-Hydroxyisourate Forming) | Urate + NADH + O2 + H+ => 5-Hydroxyisourate + H2O + NAD | cytosol | 1.14.13.113 | bfd:NCTC4823_00228 or kgy:EHF36_08190 | -
5-carboxyamino-1-(5-phospho-D-ribosyl)imidazole carboxymutase | 5'-Phosphoribosyl-4-carboxy-5-aminoimidazole => 5-phosphoribosyl-5-carboxyaminoimidazole + H+ | cytosol | 5.4.99.18 | ser:SERP0649 or cace:CACET_c03660 | -
Sulfate Adenylyltransferase | PPi + APS => Sulfate + ATP | cytosol | 2.7.7.4 | ser:SERP2186 or aoz:HUE56_19560 or pmob:HG718_01310 or nwi:Nwi_2764 or aeh:Mlg_1260 or fer:FNB15_04195 or pgz:C2E15_16770 | -
XTP pyrophosphohydrolase | XTP + H2O => PPi + 2 H+ + XMP | cytosol | 3.6.1.-, 3.6.1.19, 3.6.1.66 | ser:SERP0734 | -
GTP diphosphohydrolase (diphosphate-forming) | H2O + GTP => PPi + 2 H+ + GMP | cytosol | 3.6.1.19, 3.6.1.8 | ser:SERP0734 or dao:Desac_2617 | -
Adenylate Cyclase, Nucleus | ATP => PPi + H+ + cAMP | cytosol | 4.6.1.1 | lbo:LBWT_16550 or aba:Acid345_2395 or len:LEP3755_10520 or lfs:HFV01_24045 or sok:D0B54_20820 or oac:Oscil6304_4176 or ter:Tery_3412 | -
Adenosine 3',5'-Phosphate 5'-Nucleotidohydrolase, Nucleus | cAMP + H2O => AMP + H+ | cytosol | 3.1.4.17, 3.1.4.53 | sbx:CA265_00880 or ccoh:SAMEA4530647_0482 | -
Guanylate Cyclase, Nucleus | GTP => cGMP + PPi + H+ | cytosol | 4.6.1.1, 4.6.1.2 | lbo:LBWT_16550 or aba:Acid345_2395 or len:LEP3755_10520 or lfs:HFV01_24045 or sok:D0B54_20820 or oac:Oscil6304_4176 or ter:Tery_3412 | -
Adenylylsulfate Kinase | ATP + APS <=> ADP + 3-phosphoadenylylsulfate + H+ | cytosol | 2.7.1.25 | aoz:HUE56_19560 or pmob:HG718_01310 or nwi:Nwi_2764 or fer:FNB15_04195 or ser:SERP2185 | -
3.6.4.9-RXN | H2O + ATP => ADP + Phosphate + H+ | cytosol | 3.6.1.15, 3.6.1.3, 3.6.1.5 | ser:SERP2131 or hen:HPSNT_02025 or dao:Desac_2617 or aaxa:NCTC10138_00241 or csc:Csac_0225 or ser:SERP2438 or aft:BBF96_01750 | -
Polyribonucleotide:Phosphate Guanylyltransferase | Phosphate => GDP | cytosol | 2.7.7.8 | ser:SERP0841 or marr:BKP56_08230 or pcat:Pcatena_07650 | -
Polyribonucleotide:Phosphate Adenylyltransferase | Phosphate => ADP | cytosol | 2.7.7.8 | ser:SERP0841 or marr:BKP56_08230 or pcat:Pcatena_07650 | -
1-(5'-Phosphoribosyl)-5-Amino-4-Imidazolecarboxamide:Pyrophosphate Phosphoribosyltransferase | 5-Amino-4-imidazolecarboxyamide + PRPP => AICAR + PPi + H+ | cytosol | 2.4.2.7 | syf:Synpcc7942_2454 or ser:SERP1198 | -
AMP polynucleotidylexotransferase | PPi => ATP | cytosol | 2.7.7.19, 2.7.7.48, 2.7.7.6 | ser:SERP1735 or ser:SERP0777 or coo:CCU_27490 or ser:SERP0183 or ser:SERP0184 or ser:SERP1805 | -
Gtp:Rna Guanylyltransferase (Dna-Directed) | PPi => GTP | cytosol | 2.7.7.48, 2.7.7.6 | ser:SERP1735 or ser:SERP0777 or coo:CCU_27490 or ser:SERP0183 or ser:SERP0184 or ser:SERP1805 | -
ATP Pyrophosphatase | H2O + ATP => PPi + AMP + 2 H+ | cytosol | 3.6.1.8 | dao:Desac_2617 | -
Adenylokinase | ATP + AMP + H+ <=> 2 ADP | cytosol | 2.7.4.3 | ser:SERP1810 | -
ATP:carbamate phosphotransferase | ADP + 2 H+ + Carbamoylphosphate => ATP + CO2 + NH3 | cytosol | 2.7.2.2 | ser:SERP2352 | -
ATP:IDP phosphotransferase | ATP + IDP <=> ADP + ITP | cytosol | 2.7.4.6 | ser:SERP1037 | -
Inosine 5'-triphosphate pyrophosphohydrolase | H2O + ITP => PPi + 2 H+ + IMP | cytosol | 3.6.1.-, 3.6.1.19, 3.6.1.8 | ser:SERP0734 or dao:Desac_2617 | -
ATP:ADP phosphatransferase | => | several | - | ser:SERP1037 | - Closed in the default model.
Gdp Phosphotransferase | ATP + GDP <=> ADP + GTP | cytosol | 2.7.4.6 | ser:SERP1037 | -
Atp:Didp Phosphotransferase | dIDP + ATP <=> dITP + ADP | cytosol | 2.7.4.6 | ser:SERP1037 | -
2'-Deoxyinosine-5'-triphosphate pyrophosphohydrolase | dITP + H2O => dIMP + PPi + 2 H+ | cytosol | 3.6.1.-, 3.6.1.19 | ser:SERP0734 | -
Adp-Ribose Pyrophosphatase | ADPribose + H2O => AMP + 2 H+ + ribose-5-phosphate | cytosol | 3.6.1.-, 3.6.1.13, 3.6.1.21 | ser:SERP1062 | -
Glutamine Ribosylpyrophosphate 5-Phosphate Amidotransferase | H2O + L-Glutamine + PRPP => PPi + L-Glutamate + H+ + 5-Phosphoribosylamine | cytosol | 2.4.2.14 | ser:SERP0655 | -
Phosphoribosylglycinamide Synthetase | Glycine + 5-Phosphoribosylamine + ATP => GAR + ADP + Phosphate + H+ | cytosol | 6.3.4.13 | ser:SERP0659 | -
Phosphoribosylaminoimidazole-Succinocarboxamide Synthetase | ATP + L-Aspartate + 5'-Phosphoribosyl-4-carboxy-5-aminoimidazole => SAICAR + ADP + Phosphate + 2 H+ | cytosol | 6.3.2.6 | ser:SERP0651 | -
APS:ATP adenylyltransferase | ATP + APS => Sulfate + H+ + AppppA | cytosol | 2.7.7.53 | cef:CE0265 | -
Bis(5'-Nucleosyl)-Tetraphosphatase (Symmetrical) | AppppA + H2O <=> 2 ADP | cytosol | 3.6.1.41 | rma:Rmag_0549 or coo:CCU_09870 | -
ADP:ATP adenylyltransferase | ATP + ADP => Phosphate + H+ + AppppA | cytosol | 2.7.7.53 | cef:CE0265 | -

Subsystem: Purine metabolism